Aminosugar metabolism in Streptococcus pneumoniae SP23 BS72
Subsystem of AGORA2 Streptococcus pneumoniae SP23 BS72, a genome-scale metabolic model of Streptococcus pneumoniae SP23 BS72, version 2.01. It holds 13 reactions and 15 genes.

reaction | equation | compartment | EC | gene rule | PMID
N-Acetylneuraminate lyase | N-acetylneuraminate → N-acetyl-D-mannosamine + Pyruvate | cytosol | 4.1.3.3 | CGSSP23BS72_RS18500 | -
N-Acetyl-D-Mannosamine Kinase | N-acetyl-D-mannosamine + ATP → N-acetyl-D-mannosamine 6-phosphate(2-) + ADP + H+ | cytosol | 2.7.1.60 | CGSSP23BS72_RS18505 or CGSSP23BS72_RS16460 | -
N-acetylmannosamine 6-phosphate epimerase | N-acetyl-D-mannosamine 6-phosphate(2-) ⇌ N-acetyl-D-glucosamine 6-phosphate(2-) | cytosol | 5.1.3.9 | CGSSP23BS72_RS18460 | -
N-Acetylglucosamine-6-Phosphate Deacetylase | N-acetyl-D-glucosamine 6-phosphate(2-) + H2O → Acetate + D-Glucosamine 6-phosphate | cytosol | 3.5.1.25 | - | -
Glucosamine-6-Phosphate Deaminase | D-Glucosamine 6-phosphate + H2O → D-Fructose 6-phosphate + Ammonium | cytosol | 3.5.99.6 | CGSSP23BS72_RS15125 | -
Glutamine-Fructose-6-Phosphate Transaminase | D-Fructose 6-phosphate + L-glutamine → D-Glucosamine 6-phosphate + L-glutamate | cytosol | 2.6.1.16 | 406563.4.190.peg | -
Hexosaminidase | N,N-diacetylchitobiose + H2O ⇌ 2 N-acetyl-D-glucosamine | cytosol | 3.2.1.52 | CGSSP23BS72_RS23130 or CGSSP23BS72_RS21270 | -
CMP Sialic Acid Synthase | N-acetylneuraminate + CTP → CMP-N-acetyl-beta-neuraminate(2-) + Diphosphate | cytosol | 2.7.7.43 | CGSSP23BS72_RS15230 | -
UDP-N-Acetylglucosamine Diphosphorylase | N-Acetyl-D-glucosamine 1-phosphate + H+ + UTP → Diphosphate + UDP-N-acetyl-alpha-D-glucosamine(2-) | cytosol | 2.7.7.23 | 406563.4.640_5_4.peg | -
UDP-N-acetylglucosamine 2-epimerase | UDP-N-acetyl-alpha-D-glucosamine(2-) ⇌ UDP-N-acetyl-D-mannosamine | cytosol | 5.1.3.14 | - | -
beta-1,4-N-acetylmannosaminyltransferase | UDP-N-acetyl-D-mannosamine + Undecaprenyl diphospho N-acetyl-glucosamine ⇌ N-Acetyl-beta-D-mannosaminyl-1,4-N-acetyl-D- glucosaminyldiphosphoundecaprenol + H+ + UDP | cytosol | 2.4.1.187 | - | -
UDP-N-Acetylglucosamine 4-Epimerase | UDP-N-acetyl-alpha-D-glucosamine(2-) ⇌ UDP-N-acetyl-D-galactosamine(2-) | cytosol | 5.1.3.7 | CGSSP23BS72_RS18300 or CGSSP23BS72_RS22600 or CGSSP23BS72_RS18800 | -
UDP-N-acetylglucosamine 1-carboxyvinyltransferase (EC 2.5.1.7) | Phosphoenolpyruvate + UDP-N-acetyl-alpha-D-glucosamine(2-) ⇌ phosphate + UDP-N-acetyl-3-O-(1-carboxyvinyl)-D-glucosamine | cytosol | 2.5.1.7 | CGSSP23BS72_RS22210 or CGSSP23BS72_RS20450 | -